Pentose and glucuronate interconversions in Anabaena sp. 90
Subsystem of Path2Models BMID000000142207, a genome-scale metabolic model of Anabaena sp. 90. It holds 2 reactions and 2 genes.
The model assigns no subsystems; reactions are grouped by the KEGG pathway of their KEGG reaction, so a group may be only a fragment of its pathway. Arrows are two-way because the pipeline did not curate directions.

reaction | equation | compartment | EC | gene rule | PMID
D-Ribulose-5-phosphate 3-epimerase | D-xylulose 5-phosphate(2-) ⇌ D-ribulose 5-phosphate(2-) | intracellular | 5.1.3.1 | ANA_C10179 | -
UDP-glucose:NAD+ 6-oxidoreductase | H2O + UDP-D-glucose(2-) + 2 NAD(+) ⇌ 3 H(+) + 2 NADH(2-) + UDP-alpha-D-glucuronate(3-) | intracellular | 1.1.1.22 | ANA_C13298 | -